F_nucleatum_subsp_nucleatum (behzadk/ParaGEM): Nucleotides
Organism: an organism or community that the file does not name
3 reactions and 1 gene.
The model file names no subsystems; reactions are grouped by the subsystem or pathway that their identifiers have in BiGG, VMH, KEGG or MetaCyc, so a group may be only a fragment of its pathway.

- DAMP + DATP ⇌ 2 DADP in the cytosol. Adenylate kinase (d form), encoded by AAL95494_1.
- CMP + CTP ⇌ 2 CDP in the cytosol. Adenylate kinase, encoded by AAL95494_1.
- CTP + DCMP ⇌ CDP + DCDP in the cytosol. Adenylate kinase, encoded by AAL95494_1.